Lactobacillus parabuchneri strain FAM21731 (Tjmoutinho/Lactobacillus), a genome-scale metabolic model of Lentilactobacillus parabuchneri: subsystems with one or two reactions
The model file names no subsystems; reactions are grouped by the subsystem or pathway that their identifiers have in BiGG, VMH, KEGG or MetaCyc, so a group may be only a fragment of its pathway.

Limonene and pinene degradation
1. trans-2-Methyl-5-isopropylhexa-2,5-dienal dehydrogenase, EC 1.2.1.-
   H2O + NAD + trans-2-Methyl-5-isopropylhexa-2,5-dienal ⇌ NADH + 2 H+ + trans-2-Methyl-5-isopropylhexa-2,5-dienoic acid  (cytosol)
   Genes: 152331_._16_._peg_._1375
2. cis-2-Methyl-5-isopropylhexa-2,5-dienal dehydrogenase, EC 1.2.1.-
   H2O + NAD + cis-2-Methyl-5-isopropylhexa-2,5-dienal ⇌ NADH + 2 H+ + cis-2-Methyl-5-isopropylhexa-2,5-dienoic acid  (cytosol)
   Genes: 152331_._16_._peg_._1375

S-adenosyl-L-methionine cycle I
1. S-ribosylhomocysteine lyase, EC 4.4.1.21
   S-Ribosylhomocysteine → Homocysteine + 4-5-dihydroxy-2-3-pentanedione  (cytosol)
   Genes: 152331_._16_._peg_._596

Methane metabolism
1. ATP:D-fructose-6-phosphate 1-phosphotransferase, EC 2.7.1.11
   ATP + D-fructose-6-phosphate ⇌ ADP + H+ + D-fructose-1,6-bisphosphate  (cytosol)
   Genes: 152331_._16_._peg_._1631 or 152331_._16_._peg_._2045
2. D-Fructose-1,6-bisphosphate 1-phosphohydrolase, EC 3.1.3.11
   H2O + D-fructose-1,6-bisphosphate → Phosphate + D-fructose-6-phosphate  (cytosol)
   Genes: 152331_._16_._peg_._188

homospermidine biosynthesis
1. Spermidine:putrescine 4-aminobutyltransferase (propane-1,3-diamine-forming), EC 2.5.1.44, 2.5.1.45
   Putrescine + Spermidine ⇌ 1,3-Propanediamine + Homospermidine  (cytosol)
   Genes: 152331_._16_._peg_._245

superpathway of (Kdo)2-lipid A biosynthesis
1. D-arabinose-5-phosphate aldose-ketose-isomerase, EC 5.3.1.13
   D-Arabinose5-phosphate ⇌ D-Ribulose5-phosphate  (cytosol)
   Genes: 152331_._16_._peg_._924

(aminomethyl)phosphonate degradation
1. diphosphate phosphohydrolase, EC 3.6.1.1
   H2O + PPi → 2 Phosphate + H+  (cytosol)
   Genes: 152331_._16_._peg_._2278

Tropane, piperidine and pyridine alkaloid biosynthesis
1. Putrescine:putrescine 4-aminobutyltransferase (ammonia-forming), EC 2.5.1.44
   2 Putrescine ⇌ NH3 + Homospermidine  (cytosol)
   Genes: 152331_._16_._peg_._245

beta-Alanine metabolism
1. N-Acetyl-beta-alanine amidohydrolase, EC 3.5.1.21
   H2O + N-Acetyl-beta-alanine ⇌ Acetate + beta-Alanine  (cytosol)
   Genes: 152331_._16_._peg_._1880
2. beta-alanyl-CoA ammonia-lyase (acryloyl-CoA-forming), EC 4.3.1.6
   beta-Alanyl-CoA ⇌ NH3 + Acrylyl-CoA  (cytosol)
   Genes: 152331_._16_._peg_._136

Phosphonate and phosphinate metabolism
1. CTP:ethanolamine-phosphate cytidylyltransferase, EC 2.7.7.14
   CTP + Ciliatine ⇌ PPi + H+ + CMPciliatine  (cytosol)
   Genes: 152331_._16_._peg_._2186
2. (2-Aminoethyl)phosphonate:pyruvate aminotransferase, EC 2.6.1.37
   Pyruvate + Ciliatine ⇌ L-Alanine + Phosphonoacetaldehyde  (cytosol)
   Genes: 152331_._16_._peg_._1300

Ascorbate and aldarate metabolism
1. galactarate hydro-lyase (5-dehydro-4-deoxy-D-glucarate-forming), EC 4.2.1.42
   D-Mucic acid → H2O + 5-Dehydro-4-deoxy-D-glucarate  (cytosol)
   Genes: 152331_._16_._peg_._240
2. rxn07493, EC 2.7.7.-, 2.7.7.69
   Phosphate + H+ + GDP-L-galactose ⇌ GDP + L-Galactose 1-phosphate  (cytosol)
   Genes: 152331_._16_._peg_._2334

Taurine and hypotaurine metabolism
1. ATP:acetate phosphotransferase, EC 2.7.2.1, 2.7.2.15
   ATP + Acetate ⇌ ADP + Acetylphosphate  (cytosol)
   Genes: 152331_._16_._peg_._1252 or 152331_._16_._peg_._2429
2. acetyl-CoA:phosphate acetyltransferase, EC 2.3.1.8
   Phosphate + Acetyl-CoA ⇌ CoA + Acetylphosphate  (cytosol)
   Genes: 152331_._16_._peg_._1997

2-deoxy-D-glucose 6-phosphate degradation
1. 2-deoxy-D-gluconate 3-dehydrogenase, EC 1.1.1.125
   NAD + 2-Deoxy-D-gluconate ⇌ NADH + H+ + 3-Dehydro-2-deoxy-D-gluconate  (cytosol)
   Genes: 152331_._16_._peg_._1289 or 152331_._16_._peg_._925 or 152331_._16_._peg_._941

Inositol phosphate metabolism
1. 1D-myo-Inositol 1-phosphate phosphohydrolase, EC 3.1.3.25
   H2O + Inositol 1-phosphate → Phosphate + L-Inositol  (cytosol)
   Genes: 152331_._16_._peg_._157
2. 1D-myo-Inositol 4-phosphate phosphohydrolase, EC 3.1.3.25
   H2O + Inositol 4-phosphate → Phosphate + L-Inositol  (cytosol)
   Genes: 152331_._16_._peg_._157

pyruvate fermentation to opines
1. N-(D-1-carboxyethyl)-beta-alanine:NAD+ oxidoreductase (beta-alanine-forming), EC 1.5.1.26
   H2O + NAD + beta-Alanopine ⇌ NADH + Pyruvate + H+ + beta-Alanine  (cytosol)
   Genes: 152331_._16_._peg_._2331

L-proline biosynthesis II (from arginine)
1. L-Citrulline N5-carbamoyldihydrolase, EC 3.5.1.20
   H2O + 2 H+ + Citrulline ⇌ CO2 + NH3 + Ornithine  (cytosol)
   Genes: 152331_._16_._peg_._422 or 152331_._16_._peg_._726

poly(ribitol phosphate) wall teichoic acid biosynthesis I (B. subtilis)
1. UDP-N-acetyl-D-mannosamine:N-acetyl-beta-D-glucosaminyldiphosphoundecaprenol beta-1,4-N-acetylmannosaminyltransferase, EC 2.4.1.187
   UDP-N-acetyl-D-mannosamine + Undecaprenyl diphospho N-acetyl-glucosamine ⇌ UDP + N-Acetyl-beta-D-mannosaminyl-1,4-N-acetyl-D- glucosaminyldiphosphoundecaprenol  (cytosol)
   Genes: 152331_._16_._peg_._1883

Steroid biosynthesis
1. rxn07312, EC 2.1.1.41
   S-Adenosyl-L-methionine + Cycloartenol ⇌ S-Adenosyl-homocysteine + H+ + 24-Methylenecycloartanol  (cytosol)
   Genes: 152331_._16_._peg_._2332
2. S-Adenosyl-L-methionine:zymosterol C-methyltransferase, EC 2.1.1.41
   S-Adenosyl-L-methionine + Zymosterol ⇌ S-Adenosyl-homocysteine + H+ + Fecosterol  (cytosol)
   Genes: 152331_._16_._peg_._2332

fructan biosynthesis
1. sucrose:sucrose 1'-beta-D-fructosyltransferase, EC 2.4.1.99
   2 Sucrose ⇌ D-Glucose + 1F-beta-D-Fructosylsucrose  (cytosol)
   Genes: 152331_._16_._peg_._1884 or 152331_._16_._peg_._315

glycerol degradation I
1. glycerol transport in/out via diffusion reversible
   Glycerol [cytosol] ⇌ Glycerol [extracellular]
   Genes: 152331_._16_._peg_._247

citrate lyase activation
1. ATP:3'-dephospho-CoA 5-triphosphoribosyltransferase, EC 2.4.2.52, 2.7.8.25
   ATP + Dephospho-CoA ⇌ Adenine + 2'-(5''-triphosphoribosyl)-3'-dephospho-CoA  (cytosol)
   Genes: 152331_._16_._peg_._35

Sphingolipid metabolism
1. Acylneuraminyl hydrolase, EC 3.2.1.18
   Neu5Ac + Cerebroside ⇌ H2O + GM4  (cytosol)
   Genes: 152331_._16_._peg_._1020

Clavulanic acid biosynthesis
1. rxn03762, EC 2.5.1.66
   L-Arginine + Glyceraldehyde3-phosphate ⇌ Phosphate + H+ + L-N2-(2-Carboxyethyl)arginine  (cytosol)
   Genes: 152331_._16_._peg_._1787 or 152331_._16_._peg_._25

Aminobenzoate degradation
1. Acylamide aminohydrolase, EC 3.5.1.4
   H2O + Benzamide → NH3 + Benzoate  (cytosol)
   Genes: 152331_._16_._peg_._1146

acetyl-CoA fermentation to butanoate II
1. (S)-3-Hydroxybutanoyl-CoA:NADP+ oxidoreductase, EC 1.1.1.157, 1.1.1.36
   NADP + 3-Hydroxybutanoyl-CoA ⇌ NADPH + 2 H+ + Acetoacetyl-CoA  (cytosol)
   Genes: 152331_._16_._peg_._1060 or 152331_._16_._peg_._1878 or 152331_._16_._peg_._948

Synthesis and degradation of ketone bodies
1. acetyl-CoA:acetoacetyl-CoA C-acetyltransferase (thioester-hydrolysing, carboxymethyl-forming), EC 2.3.3.10, 4.1.3.5
   H2O + Acetyl-CoA + Acetoacetyl-CoA → CoA + H+ + HMG-CoA  (cytosol)
   Genes: 152331_._16_._peg_._2420

1,3-propanediol biosynthesis (engineered)
1. D-glucose transport in via proton symport
   D-Glucose [extracellular] + H+ [extracellular] ⇌ D-Glucose [cytosol] + H+ [cytosol]
   Genes: 152331_._16_._peg_._891

Arachidonic acid metabolism
1. Glutathione: 15-HPETE oxidoreductase, EC 1.11.1.9
   2 GSH + 15(S)-HPETE ⇌ H2O + Oxidized glutathione + 15(S)-HETE  (cytosol)
   Genes: 152331_._16_._peg_._645
2. Glutathione: 5-HPETE oxidoreductase, EC 1.11.1.9
   2 GSH + 5(S)-HPETE ⇌ H2O + Oxidized glutathione + 5-HETE  (cytosol)
   Genes: 152331_._16_._peg_._645

Lipoic acid metabolism
1. ATP:lipoate adenylyltransferase, EC 2.7.7.63
   ATP + Lipoate ⇌ PPi + Lipoyl-AMP  (cytosol)
   Genes: 152331_._16_._peg_._1216 or 152331_._16_._peg_._1292 or 152331_._16_._peg_._1512 or 152331_._16_._peg_._502 or 152331_._16_._peg_._504 or 152331_._16_._peg_._649 or 152331_._16_._peg_._917

Selenocompound metabolism
1. selenophosphate:L-seryl-tRNASec selenium transferase, EC 2.9.1.1
   H+ + Selenophosphate + L-Seryl-tRNA(Sec) ⇌ Phosphate + L-Selenocysteinyl-tRNA(Sec)  (cytosol)
   Genes: 152331_._16_._peg_._1992

Polycyclic aromatic hydrocarbon degradation
1. rxn03921, EC 1.2.1.-
   H2O + NAD + 1-Hydroxy-2-naphthaldehyde ⇌ NADH + 2 H+ + 1-Hydroxy-2-naphthoate  (cytosol)
   Genes: 152331_._16_._peg_._1375
2. 2-formylbenzoate:NAD+ oxidoreductase, EC 1.2.1.78
   H2O + NAD + o-Formylbenzoic acid ⇌ NADH + 2 H+ + Phthalate  (cytosol)
   Genes: 152331_._16_._peg_._1375

Chloroalkane and chloroalkene degradation
1. trans-3-Chloro-2-propene-1-ol:NAD+ oxidoreductase, EC 1.1.1.1
   NAD + trans-3-Chloro-2-propene-1-ol ⇌ NADH + H+ + 3-Chloroallyl aldehyde  (cytosol)
   Genes: 152331_._16_._peg_._1200 or 152331_._16_._peg_._1580 or 152331_._16_._peg_._1981 or 152331_._16_._peg_._2193 or 152331_._16_._peg_._82
2. cis-3-Chloro-2-propene-1-ol:NAD+ oxidoreductase, EC 1.1.1.1
   NAD + cis-3-Chloro-2-propene-1-ol ⇌ NADH + H+ + cis-3-Chloroallyl aldehyde  (cytosol)
   Genes: 152331_._16_._peg_._1200 or 152331_._16_._peg_._1580 or 152331_._16_._peg_._1981 or 152331_._16_._peg_._2193 or 152331_._16_._peg_._82

Flavone and flavonol biosynthesis
1. S-Adenosyl-L-methionine:5,7,4'-trihydroxyflavone 4'-O-methyltransferase, EC 2.1.1.75
   S-Adenosyl-L-methionine + Apigenin ⇌ S-Adenosyl-homocysteine + H+ + Acacetin  (cytosol)
   Genes: 152331_._16_._peg_._1586

Carbon fixation in photosynthetic organisms
1. Sedoheptulose 1,7-bisphosphate 1-phosphohydrolase, EC 3.1.3.11, 3.1.3.37
   H2O + Sedoheptulose 1,7-bisphosphate → Phosphate + Sedoheptulose7-phosphate  (cytosol)
   Genes: 152331_._16_._peg_._188
2. D-fructose-6-phosphate D-erythrose-4-phosphate-lyase (adding phosphate; acetyl-phosphate-forming), EC 4.1.2.22
   Phosphate + D-fructose-6-phosphate → H2O + Acetylphosphate + D-Erythrose4-phosphate  (cytosol)
   Genes: 152331_._16_._peg_._1211 or 152331_._16_._peg_._1379 or 152331_._16_._peg_._1380

rubber biosynthesis
1. Farnesyl diphosphate:Isopentenyl diphosphate farnesyl cistransferase, EC 2.5.1.-
   Isopentenyldiphosphate + Farnesyldiphosphate → PPi + H+ + trans,trans,cis-Geranylgeranyl diphosphate  (cytosol)
   Genes: 152331_._16_._peg_._2406

Nitrogen metabolism
1. nitrite:NADP+ oxidoreductase, EC 1.7.1.2, 1.7.1.3
   H2O + NADP + Nitrite ⇌ NADPH + H+ + Nitrate  (cytosol)
   Genes: 152331_._16_._peg_._413

sophoraflavanone G biosynthesis
1. dimethylallyl-diphosphate:leachianone-G 2''-dimethylallyltransferase, EC 2.5.1.71
   DMAPP + Leachianone G ⇌ PPi + H+ + Sophoraflavanone G  (cytosol)
   Genes: 152331_._16_._peg_._2218

heterolactic fermentation
1. rxn11040, EC 1.1.1.343, 1.1.1.44
   NAD + 6-Phospho-D-gluconate ⇌ NADH + CO2 + D-Ribulose5-phosphate  (cytosol)
   Genes: 152331_._16_._peg_._1187 or 152331_._16_._peg_._1238

ATP biosynthesis
1. F(1)-ATPase, EC 3.6.3.14, 7.1.2.2
   ADP [cytosol] + Phosphate [cytosol] + 4 H+ [extracellular] ⇌ H2O [cytosol] + ATP [cytosol] + 3 H+ [cytosol]
   Genes: 152331_._16_._peg_._27 and 152331_._16_._peg_._28 and 152331_._16_._peg_._29 and 152331_._16_._peg_._30

D-Alanine metabolism
1. alanine racemase, EC 5.1.1.1
   L-Alanine ⇌ D-Alanine  (cytosol)
   Genes: 152331_._16_._peg_._1796 or 152331_._16_._peg_._2152
2. D-AlanineD-Alanine ligase (ADP-forming), EC 6.3.2.4
   ATP + 2 D-Alanine → ADP + Phosphate + H+ + Ala-Ala  (cytosol)

Lipopolysaccharide biosynthesis
1. CTP:3-deoxy-D-manno-octulosonate cytidylyltransferase, EC 2.7.7.38
   CTP + KDO → PPi + H+ + CMP-KDO  (cytosol)
   Genes: 152331_._16_._peg_._2405

superpathway of methylglyoxal degradation
1. D-lactate dehydrogenase, EC 1.1.-.-, 1.1.2.4, 1.1.5.-
   D-Lactate + Ubiquinone-8 → Pyruvate + Ubiquinol-8  (cytosol)
   Genes: 152331_._16_._peg_._2413 or 152331_._16_._peg_._655

dibenzothiophene desulfurization
1. 2'-hydroxybiphenyl-2-sulfinate sulfohydrolase, EC 3.13.1.3
   H2O + 2'-Hydroxybiphenyl-2-sulfinate ⇌ Sulfite + 2-Biphenylol  (cytosol)
   Genes: 152331_._16_._peg_._1541

Toluene degradation
1. (3S)-3-Hydroxyacyl-CoA:NAD+ oxidoreductase, EC 1.1.1.35
   NAD + (Hydroxymethylphenyl)succinyl-CoA ⇌ NADH + H+ + Benzoylsuccinyl-CoA  (cytosol)
   Genes: 152331_._16_._peg_._1060 or 152331_._16_._peg_._1878 or 152331_._16_._peg_._948

Carotenoid biosynthesis
1. violaxanthin-neoxanthin isomerase (epoxide-opening), EC 5.3.99.9
   Violaxanthin ⇌ Neoxanthin  (cytosol)
   Genes: 152331_._16_._peg_._1900 or 152331_._16_._peg_._304
2. violaxanthin-neoxanthin isomerase (epoxide-opening), EC 5.3.99.9
   9'-cis-Neoxanthin ⇌ 9-cis-Violaxanthin  (cytosol)
   Genes: 152331_._16_._peg_._1900 or 152331_._16_._peg_._304

Cyanoamino acid metabolism
1. (Z)-phenylacetaldehyde-oxime hydro-lyase, EC 4.99.1.7
   (Z)-Phenylacetaldehyde oxime ⇌ H2O + Benzyl cyanide  (cytosol)
   Genes: 152331_._16_._peg_._1796

Metabolism of xenobiotics by cytochrome P450
1. Trichloroethanol:NAD+ oxidoreductase, EC 1.1.1.1
   NADH + H+ + Chloral hydrate ⇌ H2O + NAD + Trichloroethanol  (cytosol)
   Genes: 152331_._16_._peg_._1200 or 152331_._16_._peg_._1580 or 152331_._16_._peg_._1981 or 152331_._16_._peg_._2193 or 152331_._16_._peg_._82

Glycosphingolipid biosynthesis - ganglio series
1. CMP-N-acetylneuraminate:alpha-N-acetylneuraminyl-2,3-beta-D-galactoside alpha-2,8-N-acetylneuraminyltransferase, EC 2.4.99.8
   CMP-N-acetylneuraminate + GM3 ⇌ CMP + H+ + GD3  (cytosol)
   Genes: 152331_._16_._peg_._2238

L-methionine salvage from L-homocysteine
1. S-methylmethionine homocysteine transmethylase, EC 2.1.1.10
   Homocysteine + S-Methyl-L-methionine ⇌ 2 L-Methionine + H+  (cytosol)
   Genes: 152331_._16_._peg_._1053

Zeatin biosynthesis
1. 2-Isopentenyl-diphosphate:ATP delta2-isopentenyltransferase, EC 2.5.1.-, 2.5.1.112
   ATP + DMAPP ⇌ PPi + H+ + Isopentenyl-ATP  (cytosol)
   Genes: 152331_._16_._peg_._2286
2. 2-Isopentenyl-diphosphate:ADP delta2-isopentenyltransferase, EC 2.5.1.-, 2.5.1.112
   ADP + DMAPP ⇌ PPi + H+ + Isopentenyl-ADP  (cytosol)
   Genes: 152331_._16_._peg_._2286

L-lysine biosynthesis V
1. rxn04658, EC 1.2.1.-
   NADPH + H+ + N2-Acetyl-L-aminoadipyl-delta-phosphate → NADP + Phosphate + N2-Acetyl-L-aminoadipate semialdehyde  (cytosol)
   Genes: 152331_._16_._peg_._1375

Sesquiterpenoid and triterpenoid biosynthesis
1. (2E,6E)-farnesyl-diphosphate lyase [(3E,6E)-alpha-farnesene-forming], EC 4.2.3.46
   Farnesyldiphosphate ⇌ PPi + H+ + alpha-Farnesene  (cytosol)
   Genes: 152331_._16_._peg_._704

superpathway of cytosolic glycolysis (plants), pyruvate dehydrogenase and TCA cycle
1. 2-Oxoglutarate dehydrogenase complex, EC 1.2.1.M9, 1.2.4.2, 1.8.1.4
   NAD + CoA + 2-Oxoglutarate ⇌ NADH + CO2 + Succinyl-CoA  (cytosol)
   Genes: 152331_._16_._peg_._2591

Drug metabolism - other enzymes
1. 5-fluorouridine monophosphate:diphosphate phospho-alpha-D-ribosyl-transferase, EC 2.4.2.10
   PRPP + 5-FU ⇌ PPi + 5-Fluorouridine monophosphate  (cytosol)
   Genes: 152331_._16_._peg_._553
2. 5'-deoxy-5-fluorocytidine aminohydrolase, EC 3.5.4.5
   H2O + H+ + 5'-Deoxy-5-fluorocytidine ⇌ NH3 + Doxifluridine  (cytosol)
   Genes: 152331_._16_._peg_._2235

Styrene degradation
1. AMID5, EC 3.5.1.4
   H2O + Acrylamide → NH3 + Acrylate  (cytosol)
   Genes: 152331_._16_._peg_._1146

C5-Branched dibasic acid metabolism
1. methyloxaloacetate carboxy-lyase (2-oxobutanoate-forming), EC 4.1.1.3
   CO2 + 2-Oxobutyrate ⇌ H+ + Methyloxaloacetate  (cytosol)
   Genes: 152331_._16_._peg_._2314
2. (3S)-citramalyl-CoA hydro-lyase (itaconyl-CoA-forming), EC 4.2.1.56
   L-Citramalyl-CoA ⇌ H2O + Itaconyl-CoA  (cytosol)
   Genes: 152331_._16_._peg_._876

Tyrosine metabolism
1. 4-Hydroxyphenylpyruvate:oxygen oxidoreductase (decarboxylating), EC 1.2.3.13
   O2 + 2 p-hydroxyphenylpyruvate ⇌ 2 CO2 + 2 4-Hydroxyphenylacetate  (cytosol)
   Genes: 152331_._16_._peg_._56 or 152331_._16_._peg_._749
2. 3,4-Dihydroxyphenylethyleneglycol:NAD+ oxidoreductase, EC 1.1.1.1
   NAD + 3,4-Dihydroxyphenylethyleneglycol ⇌ NADH + H+ + 3,4-Dihydroxymandelaldehyde  (cytosol)
   Genes: 152331_._16_._peg_._1200 or 152331_._16_._peg_._1580 or 152331_._16_._peg_._1981 or 152331_._16_._peg_._2193 or 152331_._16_._peg_._82

sedoheptulose bisphosphate bypass
1. ATP:Sedoheptulose 7-phosphate 1-phosphotransferase, EC 2.7.1.11
   ATP + Sedoheptulose7-phosphate ⇌ ADP + H+ + Sedoheptulose 1,7-bisphosphate  (cytosol)
   Genes: 152331_._16_._peg_._1631 or 152331_._16_._peg_._2045

pentose phosphate pathway (oxidative branch) I
1. D-glucose-6-phosphate:NADP+ 1-oxidoreductase, EC 1.1.1.363, 1.1.1.49
   NADP + D-glucose-6-phosphate ⇌ NADPH + H+ + 6-phospho-D-glucono-1-5-lactone  (cytosol)
   Genes: 152331_._16_._peg_._1188

superpathway of pentose and pentitol degradation
1. D-Arabinonate hydro-lyase, EC 4.2.1.5
   D-Arabinonate ⇌ H2O + 2-Dehydro-3-deoxy-D-xylonate  (cytosol)
   Genes: 152331_._16_._peg_._314 or 152331_._16_._peg_._760

L-leucine degradation I
1. 4-methyl-2-oxopentanoate:NAD+ oxidoreductase (CoA-mehtylpropanoylating), EC 1.2.1.25
   NAD + CoA + 4MOP → NADH + CO2 + Isovaleryl-CoA  (cytosol)

L-isoleucine degradation I
1. (S)-3-methyl-2-oxopentanoate:NAD+ 2-oxidoreductase (CoA-methylbutanoylating), EC 1.2.1.-, 1.2.1.25
   NAD + CoA + 3MOP → NADH + CO2 + 2-Methylbutyryl-CoA  (cytosol)

glycine betaine biosynthesis IV (from glycine)
1. S-adenosyl-L-methionine:N,N-dimethylglycine N-methyltransferase, EC 2.1.1.-, 2.1.1.157, 2.1.1.161
   S-Adenosyl-homocysteine + H+ + BET → S-Adenosyl-L-methionine + Dimethylglycine  (cytosol)
2. S-adenosyl-L-methionine:sarcosine N-methyltransferase, EC 2.1.1.-, 2.1.1.156, 2.1.1.157
   S-Adenosyl-homocysteine + H+ + Dimethylglycine → S-Adenosyl-L-methionine + Sarcosine  (cytosol)

enterobacterial common antigen biosynthesis
1. UDP-N-acetyl-D-glucosamine:undecaprenyl-phosphate N-acetyl-D-glucosamine phosphotransferase, EC 2.7.8.33
   UDP-N-acetylglucosamine + Undecaprenylphosphate → UMP + Undecaprenyl diphospho N-acetyl-glucosamine  (cytosol)